Nucleotide Salvage Pathway in Mycobacterium tuberculosis H37Rv
Subsystem of iNJ661 (mtefagh/sparseQFCA.jl), a genome-scale metabolic model of Mycobacterium tuberculosis H37Rv. It holds 40 reactions and 29 genes.
The model file names no subsystems; reactions are grouped by the subsystem or pathway that their identifiers have in BiGG, VMH, KEGG or MetaCyc, so a group may be only a fragment of its pathway.

reaction | equation | compartment | EC | gene rule | PMID
NTPTP2: Nucleoside triphosphate tripolyhydrolase | GTP C10H12N5O14P3 + H2O => Guanosine + Inorganic triphosphate | cytosol | - | dgt [Rv2344c] | -
GSNK: Guanosine kinase | ATP C10H12N5O13P3 + Guanosine => ADP C10H12N5O10P2 + GMP C10H12N5O8P + H+ | cytosol | 2.7.1.73 | - | -
NTD9: 5'-nucleotidase (GMP) | GMP C10H12N5O8P + H2O => Guanosine + Phosphate | cytosol | 3.1.3.5 | - | -
GUAD: Guanine deaminase | Guanine + H2O + H+ => Ammonium + Xanthine | cytosol | 3.5.4.3 | - | -
ADA: Adenosine deaminase | 7.09367 C'-(3-Indolyl)-glycerol 3-phosphate [cytosol] + Adenosine [cytosol] + 18.2396 ATP C10H12N5O13P3 [cytosol] + 4.89619e-16 (E,E,E,E,E,E,E,Z,Z) Decaprenyl diphosphate [cytosol] + 16.1486 DUMP C9H11N2O8P [cytosol] + 0.5 Farnesyl diphosphate [cytosol] + 5.13664 D-Glucose 6-phosphate [cytosol] + 2.09098 GTP C10H12N5O14P3 [cytosol] + 4 Isopentenyl diphosphate [cytosol] + 32.4 5-Phospho-alpha-D-ribose 1-diphosphate [cytosol] + 4.70184e-18 L-Serine [cytosol] + 2.09098 Sulfate [cytosol] + L-Threonine [cytosol] + 43.9154 Reduced thioredoxin [cytosol] + 1.77165e-15 L-Tryptophan [cytosol] + 31.8681 UDP C9H11N2O12P2 [cytosol] + 5.13664 UDPglucose [cytosol] + 1.24018e-09 UMP C9H11N2O9P [cytosol] + 2.22045e-16 Uridine [cytosol] + 6.91071 UTP C9H11N2O15P3 [cytosol] + 32.4 Xanthine [cytosol] => 16.1486 ADP C10H12N5O10P2 [cytosol] + 2.09098 Adenosine 5'-phosphosulfate [cytosol] + 53.1533 DUDP C9H11N2O11P2 [cytosol] + 6.91071 DUTP C9H11N2O14P3 [cytosol] + 7.09367 Glyceraldehyde 3-phosphate [cytosol] + 2.09098 GDP C10H12N5O11P2 [cytosol] + 40.8163 H2O [cytosol] + 3.13664 H+ [cytosol] + H+ [extracellular space] + 7.09367 Indole [cytosol] + Inosine [cytosol] + Ammonium [cytosol] + 2.09912 Phosphate [cytosol] + 38.491 Diphosphate [cytosol] + L-Threonine [extracellular space] + 43.9154 Oxidized thioredoxin [cytosol] + 5.1285 Alpha,alpha'-Trehalose 6-phosphate [cytosol] + 0.00813907 Trehalose [cytosol] + 1.77636e-15 L-Tryptophan [extracellular space] + 0.5 Undecaprenyl diphosphate [cytosol] + 32.4 Xanthosine 5'-phosphate [cytosol] | several | 3.5.4.4 | add [Rv3313c] and nrdZ [Rv0570] and nrdF1 [Rv1981c] and cysD [Rv1285] and Rv1286 and Rv3737 and otsB1 [Rv2006] and otsB2 [Rv3372] and otsA [Rv3490] and trpB [Rv1612] and trpA [Rv1613] and trpB [Rv1612] and trpA [Rv1613] and Rv2361c and cmk [Rv1712] | -
DADK: Deoxyadenylate kinase | 3.63508e-14 C'-(3-Indolyl)-glycerol 3-phosphate [cytosol] + 42.4419 ATP C10H12N5O13P3 [cytosol] + DAMP C10H12N5O6P [cytosol] + 1.59872e-14 DUMP C9H11N2O8P [cytosol] + 255.031 Farnesyl diphosphate [cytosol] + 7.4773 D-Glucose 6-phosphate [cytosol] + 1.37571 GTP C10H12N5O14P3 [cytosol] + 2040.25 Isopentenyl diphosphate [cytosol] + 6.76458 5-Phospho-alpha-D-ribose 1-diphosphate [cytosol] + 1.56728e-18 L-Serine [cytosol] + 1.37521 Sulfate [cytosol] + 43.2082 Reduced thioredoxin [cytosol] + 4.90566 L-Tryptophan [cytosol] + 7.4773 UDPglucose [cytosol] + 40.0662 UMP C9H11N2O9P [cytosol] + 0.000499245 Uridine [cytosol] + 42.9036 UTP C9H11N2O15P3 [cytosol] + 6.76458 Xanthine [cytosol] <=> 41.0667 ADP C10H12N5O10P2 [cytosol] + 1.37521 Adenosine 5'-phosphosulfate [cytosol] + DADP C10H12N5O9P2 [cytosol] + 0.304636 DUDP C9H11N2O11P2 [cytosol] + 42.9036 DUTP C9H11N2O14P3 [cytosol] + 3.63508e-14 Glyceraldehyde 3-phosphate [cytosol] + 1.37571 GDP C10H12N5O11P2 [cytosol] + 41.6988 H2O [cytosol] + 2.57214 H+ [cytosol] + 4.90566 H+ [extracellular space] + 3.63492e-14 Indole [cytosol] + 1.50939 Phosphate [cytosol] + 2048.39 Diphosphate [cytosol] + 43.2082 Oxidized thioredoxin [cytosol] + 7.34312 Alpha,alpha'-Trehalose 6-phosphate [cytosol] + 0.134184 Trehalose [cytosol] + 4.90566 L-Tryptophan [extracellular space] + 255.031 Undecaprenyl diphosphate [cytosol] + 47.2393 UDP C9H11N2O12P2 [cytosol] + 6.76458 Xanthosine 5'-phosphate [cytosol] | several | 2.7.4.11, 2.7.4.13, 2.7.4.3 | nrdZ [Rv0570] and nrdF1 [Rv1981c] and cysD [Rv1285] and Rv1286 and otsB1 [Rv2006] and otsB2 [Rv3372] and otsA [Rv3490] and trpB [Rv1612] and trpA [Rv1613] and trpB [Rv1612] and trpA [Rv1613] and cmk [Rv1712] | -
CYTK2: Cytidylate kinase (dCMP) | 4.03943 C'-(3-Indolyl)-glycerol 3-phosphate [cytosol] + 3.29894 ATP C10H12N5O13P3 [cytosol] + DCMP C9H12N3O7P [cytosol] + 5.59552e-14 DUMP C9H11N2O8P [cytosol] + 2 Farnesyl diphosphate [cytosol] + 8.88178e-16 D-Glucose 6-phosphate [cytosol] + 2.29894 GTP C10H12N5O14P3 [cytosol] + 0.90566 H+ [cytosol] + 16 Isopentenyl diphosphate [cytosol] + 28.5938 5-Phospho-alpha-D-ribose 1-diphosphate [cytosol] + 2.35733e-18 L-Serine [cytosol] + 2.29894 Sulfate [cytosol] + 32.094 Reduced thioredoxin [cytosol] + 0.00203477 Alpha,alpha'-Trehalose 6-phosphate [cytosol] + 0.90566 L-Tryptophan [cytosol] + 3.54399 UDP C9H11N2O12P2 [cytosol] + 8.88178e-16 UDPglucose [cytosol] + 1.09667e-13 UMP C9H11N2O9P [cytosol] + 1.73472e-18 Uridine [cytosol] + 28.55 UTP C9H11N2O15P3 [cytosol] + 28.5938 Xanthine [cytosol] <=> 1 ADP C10H12N5O10P2 [cytosol] + 2.29894 Adenosine 5'-phosphosulfate [cytosol] + DCDP C9H12N3O10P2 [cytosol] + 3.54399 DUDP C9H11N2O11P2 [cytosol] + 28.55 DUTP C9H11N2O14P3 [cytosol] + 4.03943 Glyceraldehyde 3-phosphate [cytosol] + 2.29894 GDP C10H12N5O11P2 [cytosol] + 29.793 H2O [cytosol] + 0.90566 H+ [extracellular space] + 4.03943 Indole [cytosol] + 2.30098 Phosphate [cytosol] + 46.8927 Diphosphate [cytosol] + 32.094 Oxidized thioredoxin [cytosol] + 0.00203477 Trehalose [cytosol] + 0.90566 L-Tryptophan [extracellular space] + 2 Undecaprenyl diphosphate [cytosol] + 28.5938 Xanthosine 5'-phosphate [cytosol] | several | 2.7.4.13, 2.7.4.14, 2.7.4.25 | cmk [Rv1712] and nrdZ [Rv0570] and nrdF1 [Rv1981c] and cysD [Rv1285] and Rv1286 and otsB1 [Rv2006] and otsB2 [Rv3372] and otsA [Rv3490] and trpB [Rv1612] and trpA [Rv1613] and trpB [Rv1612] and trpA [Rv1613] and cmk [Rv1712] | -
CYTK1: Cytidylate kinase (CMP) | 2.29627 C'-(3-Indolyl)-glycerol 3-phosphate [cytosol] + 5.3329 ATP C10H12N5O13P3 [cytosol] + CMP C9H12N3O8P [cytosol] + 2.03396 DUMP C9H11N2O8P [cytosol] + 0.5 Farnesyl diphosphate [cytosol] + 6.0418 D-Glucose 6-phosphate [cytosol] + 2.30628 GTP C10H12N5O14P3 [cytosol] + 1.19232 H2O [cytosol] + 4 Isopentenyl diphosphate [cytosol] + 13.1396 5-Phospho-alpha-D-ribose 1-diphosphate [cytosol] + 2.35733e-18 L-Serine [cytosol] + 2.29894 Sulfate [cytosol] + 1.11069 Reduced thioredoxin [cytosol] + 5.68868 L-Tryptophan [cytosol] + 6.0418 UDPglucose [cytosol] + 0.00733946 Uridine [cytosol] + 7.10543e-15 UTP C9H11N2O15P3 [cytosol] + 13.1396 Xanthine [cytosol] <=> 3.03396 ADP C10H12N5O10P2 [cytosol] + 2.29894 Adenosine 5'-phosphosulfate [cytosol] + CDP C9H12N3O11P2 [cytosol] + 3.14465 DUDP C9H11N2O11P2 [cytosol] + 7.10543e-15 DUTP C9H11N2O14P3 [cytosol] + 2.29627 Glyceraldehyde 3-phosphate [cytosol] + 2.30628 GDP C10H12N5O11P2 [cytosol] + 0.360458 H+ [cytosol] + 5.68868 H+ [extracellular space] + 2.29627 Indole [cytosol] + 2.30301 Phosphate [cytosol] + 19.4385 Diphosphate [cytosol] + 1.11069 Oxidized thioredoxin [cytosol] + 6.03773 Alpha,alpha'-Trehalose 6-phosphate [cytosol] + 0.00406953 Trehalose [cytosol] + 5.68868 L-Tryptophan [extracellular space] + 0.5 Undecaprenyl diphosphate [cytosol] + 4.93111 UDP C9H11N2O12P2 [cytosol] + 0.00733946 UMP C9H11N2O9P [cytosol] + 13.1396 Xanthosine 5'-phosphate [cytosol] | several | 2.7.4.14, 2.7.4.25 | cmk [Rv1712] and nrdZ [Rv0570] and nrdF1 [Rv1981c] and cysD [Rv1285] and Rv1286 and otsB1 [Rv2006] and otsB2 [Rv3372] and otsA [Rv3490] and trpB [Rv1612] and trpA [Rv1613] and trpB [Rv1612] and trpA [Rv1613] and cmk [Rv1712] | -
DTMPK: DTMP kinase | 3.88706 C'-(3-Indolyl)-glycerol 3-phosphate [cytosol] + 2.35016 ATP C10H12N5O13P3 [cytosol] + 2.22045e-16 DTMP C10H13N2O8P [cytosol] + DTTP C10H13N2O14P3 [cytosol] + 69.875 Farnesyl diphosphate [cytosol] + 22.041 D-Glucose 6-phosphate [cytosol] + 1.35475 GTP C10H12N5O14P3 [cytosol] + 559 Isopentenyl diphosphate [cytosol] + 5.49583 5-Phospho-alpha-D-ribose 1-diphosphate [cytosol] + 1.83423e-17 L-Serine [cytosol] + 1.35016 Sulfate [cytosol] + 16.2143 Reduced thioredoxin [cytosol] + 4.90566 L-Tryptophan [cytosol] + 22.041 UDPglucose [cytosol] + 0.00458511 Uridine [cytosol] + 16.2143 UTP C9H11N2O15P3 [cytosol] + 5.49583 Xanthine [cytosol] <=> 1 ADP C10H12N5O10P2 [cytosol] + 1.35016 Adenosine 5'-phosphosulfate [cytosol] + DTDP C10H13N2O11P2 [cytosol] + 2.05391e-15 DUDP C9H11N2O11P2 [cytosol] + 16.2143 DUTP C9H11N2O14P3 [cytosol] + 3.88706 Glyceraldehyde 3-phosphate [cytosol] + 1.35475 GDP C10H12N5O11P2 [cytosol] + 13.7381 H2O [cytosol] + 18.14 H+ [cytosol] + 4.90566 H+ [extracellular space] + 3.88706 Indole [cytosol] + 1.47621 Phosphate [cytosol] + 566.846 Diphosphate [cytosol] + 16.2143 Oxidized thioredoxin [cytosol] + 21.915 Alpha,alpha'-Trehalose 6-phosphate [cytosol] + 0.126045 Trehalose [cytosol] + 4.90566 L-Tryptophan [extracellular space] + 69.875 Undecaprenyl diphosphate [cytosol] + 22.041 UDP C9H11N2O12P2 [cytosol] + 0.00458511 UMP C9H11N2O9P [cytosol] + 5.49583 Xanthosine 5'-phosphate [cytosol] | several | 2.7.4.12, 2.7.4.13, 2.7.4.9 | tmk [Rv3247c] and nrdZ [Rv0570] and nrdF1 [Rv1981c] and cysD [Rv1285] and Rv1286 and otsB1 [Rv2006] and otsB2 [Rv3372] and otsA [Rv3490] and trpB [Rv1612] and trpA [Rv1613] and trpB [Rv1612] and trpA [Rv1613] and cmk [Rv1712] | -
ADK1: Adenylate kinase | 3.08003 C'-(3-Indolyl)-glycerol 3-phosphate [cytosol] + AMP C10H12N5O7P [cytosol] + 2.36145 ATP C10H12N5O13P3 [cytosol] + 9.07403e-16 (E,E,E,E,E,E,E,Z,Z) Decaprenyl diphosphate [cytosol] + DUMP C9H11N2O8P [cytosol] + 1.5 Farnesyl diphosphate [cytosol] + 18.4434 D-Glucose 6-phosphate [cytosol] + 1.38316 GTP C10H12N5O14P3 [cytosol] + 12 Isopentenyl diphosphate [cytosol] + 9.30208 5-Phospho-alpha-D-ribose 1-diphosphate [cytosol] + 1.83423e-17 L-Serine [cytosol] + 0.361451 Sulfate [cytosol] + L-Threonine [cytosol] + 18.8671 Reduced thioredoxin [cytosol] + 9.81132 L-Tryptophan [cytosol] + 18.4434 UDPglucose [cytosol] + 1.02171 Uridine [cytosol] + 16.2143 UTP C9H11N2O15P3 [cytosol] + 9.30208 Xanthine [cytosol] <=> 3 ADP C10H12N5O10P2 [cytosol] + 0.361451 Adenosine 5'-phosphosulfate [cytosol] + 3.65279 DUDP C9H11N2O11P2 [cytosol] + 16.2143 DUTP C9H11N2O14P3 [cytosol] + 3.08003 Glyceraldehyde 3-phosphate [cytosol] + 1.38316 GDP C10H12N5O11P2 [cytosol] + 18.1125 H2O [cytosol] + 8.6538 H+ [cytosol] + 10.8113 H+ [extracellular space] + 3.08003 Indole [cytosol] + 0.754588 Phosphate [cytosol] + 21.6635 Diphosphate [cytosol] + L-Threonine [extracellular space] + 18.8671 Oxidized thioredoxin [cytosol] + 18.0503 Alpha,alpha'-Trehalose 6-phosphate [cytosol] + 0.393136 Trehalose [cytosol] + 9.81132 L-Tryptophan [extracellular space] + 1.5 Undecaprenyl diphosphate [cytosol] + 15.7906 UDP C9H11N2O12P2 [cytosol] + 1.02171 UMP C9H11N2O9P [cytosol] + 9.30208 Xanthosine 5'-phosphate [cytosol] | several | 2.7.4.3 | adk [Rv0733] and nrdZ [Rv0570] and nrdF1 [Rv1981c] and cysD [Rv1285] and Rv1286 and Rv3737 and otsB1 [Rv2006] and otsB2 [Rv3372] and otsA [Rv3490] and trpB [Rv1612] and trpA [Rv1613] and trpB [Rv1612] and trpA [Rv1613] and Rv2361c and cmk [Rv1712] | -
ADK3: Adentylate kinase (GTP) | 0.637352 C'-(3-Indolyl)-glycerol 3-phosphate [cytosol] + AMP C10H12N5O7P [cytosol] + 35.5016 ATP C10H12N5O13P3 [cytosol] + (E,E,E,E,E,E,E,Z,Z) Decaprenyl diphosphate [cytosol] + 3.48483 DUMP C9H11N2O8P [cytosol] + 533.469 Farnesyl diphosphate [cytosol] + 1.77636e-15 D-Glucose 6-phosphate [cytosol] + 1.49678 GTP C10H12N5O14P3 [cytosol] + 15.7147 H+ [cytosol] + 4268.75 Isopentenyl diphosphate [cytosol] + 8.2625 5-Phospho-alpha-D-ribose 1-diphosphate [cytosol] + 3.6405e-17 L-Serine [cytosol] + 0.494496 Sulfate [cytosol] + L-Threonine [cytosol] + 3.27779 Reduced thioredoxin [cytosol] + 0.270801 Alpha,alpha'-Trehalose 6-phosphate [cytosol] + 14.717 L-Tryptophan [cytosol] + 1.77636e-15 UDPglucose [cytosol] + 31.52 UMP C9H11N2O9P [cytosol] + 0.00228007 Uridine [cytosol] + 0.625 UTP C9H11N2O15P3 [cytosol] + 8.2625 Xanthine [cytosol] <=> 36.0071 ADP C10H12N5O10P2 [cytosol] + 0.494496 Adenosine 5'-phosphosulfate [cytosol] + 6.13762 DUDP C9H11N2O11P2 [cytosol] + 0.625 DUTP C9H11N2O14P3 [cytosol] + 0.637352 Glyceraldehyde 3-phosphate [cytosol] + 1.49678 GDP C10H12N5O11P2 [cytosol] + 2.51249 H2O [cytosol] + 15.717 H+ [extracellular space] + 0.637352 Indole [cytosol] + 0.765298 Phosphate [cytosol] + 4277.51 Diphosphate [cytosol] + L-Threonine [extracellular space] + 3.27779 Oxidized thioredoxin [cytosol] + 0.270801 Trehalose [cytosol] + 14.717 L-Tryptophan [extracellular space] + 534.469 Undecaprenyl diphosphate [cytosol] + 28.8695 UDP C9H11N2O12P2 [cytosol] + 8.2625 Xanthosine 5'-phosphate [cytosol] | several | 2.7.4.10, 2.7.4.4 | adk [Rv0733] and nrdZ [Rv0570] and nrdF1 [Rv1981c] and cysD [Rv1285] and Rv1286 and Rv3737 and otsB1 [Rv2006] and otsB2 [Rv3372] and otsA [Rv3490] and trpB [Rv1612] and trpA [Rv1613] and trpB [Rv1612] and trpA [Rv1613] and Rv2361c and cmk [Rv1712] | -
URIDK2r: Uridylate kinase (dUMP) | ATP C10H12N5O13P3 + DUMP C9H11N2O8P <=> ADP C10H12N5O10P2 + DUDP C9H11N2O11P2 | cytosol | 2.7.4.13, 2.7.4.4, 2.7.4.9 | - | -
NDPK6: Nucleoside-diphosphate kinase (ATP:dUDP) | ATP C10H12N5O13P3 + DUDP C9H11N2O11P2 <=> ADP C10H12N5O10P2 + DUTP C9H11N2O14P3 | cytosol | 2.7.4.6 | ndkA [Rv2445c] | -
RNDR4: Ribonucleoside-diphosphate reductase (UDP) | Reduced thioredoxin + UDP C9H11N2O12P2 => DUDP C9H11N2O11P2 + H2O + Oxidized thioredoxin | cytosol | 1.17.4.1 | nrdZ [Rv0570] and nrdF1 [Rv1981c] | -
NTD10: 5'-nucleotidase (XMP) | H2O + Xanthosine 5'-phosphate => Alpha-D-Ribose 1-phosphate + Xanthine | cytosol | 3.1.3.5 | deoD [Rv3307] | -
DCYTD: Deoxycytidine deaminase | 3.95519 C'-(3-Indolyl)-glycerol 3-phosphate [cytosol] + 82.3229 ATP C10H12N5O13P3 [cytosol] + DCMP C9H12N3O7P [cytosol] + 4.54747e-13 DUMP C9H11N2O8P [cytosol] + 1 Farnesyl diphosphate [cytosol] + 3.8019 D-Glucose 6-phosphate [cytosol] + 0.513119 GTP C10H12N5O14P3 [cytosol] + 7.00714 H+ [cytosol] + 8 Isopentenyl diphosphate [cytosol] + 10.8 5-Phospho-alpha-D-ribose 1-diphosphate [cytosol] + 1.56728e-18 L-Serine [cytosol] + 0.510839 Sulfate [cytosol] + 37.3278 Reduced thioredoxin [cytosol] + 9.81132 L-Tryptophan [cytosol] + 3.8019 UDPglucose [cytosol] + 81.8098 UMP C9H11N2O9P [cytosol] + 0.00228007 Uridine [cytosol] + 34.675 UTP C9H11N2O15P3 [cytosol] + 10.8 Xanthine [cytosol] => 81.8121 ADP C10H12N5O10P2 [cytosol] + 0.510839 Adenosine 5'-phosphosulfate [cytosol] + 2.65279 DUDP C9H11N2O11P2 [cytosol] + Deoxyuridine [cytosol] + 34.675 DUTP C9H11N2O14P3 [cytosol] + 3.95519 Glyceraldehyde 3-phosphate [cytosol] + 0.513119 GDP C10H12N5O11P2 [cytosol] + 34.8129 H2O [cytosol] + 9.81132 H+ [extracellular space] + 3.95519 Indole [cytosol] + Ammonium [cytosol] + 1.51491 Phosphate [cytosol] + 19.3108 Diphosphate [cytosol] + 37.3278 Oxidized thioredoxin [cytosol] + 3.79783 Alpha,alpha'-Trehalose 6-phosphate [cytosol] + 0.00406953 Trehalose [cytosol] + 9.81132 L-Tryptophan [extracellular space] + 1 Undecaprenyl diphosphate [cytosol] + 82.9612 UDP C9H11N2O12P2 [cytosol] + 10.8 Xanthosine 5'-phosphate [cytosol] | several | 3.5.4.5 | nrdZ [Rv0570] and nrdF1 [Rv1981c] and cysD [Rv1285] and Rv1286 and otsB1 [Rv2006] and otsB2 [Rv3372] and otsA [Rv3490] and trpB [Rv1612] and trpA [Rv1613] and trpB [Rv1612] and trpA [Rv1613] and cmk [Rv1712] | -
CYTD: Cytidine deaminase | 3.95519 C'-(3-Indolyl)-glycerol 3-phosphate [cytosol] + 15.9445 ATP C10H12N5O13P3 [cytosol] + Cytidine [cytosol] + 1.45087 DUMP C9H11N2O8P [cytosol] + 2.5 Farnesyl diphosphate [cytosol] + 3.04086e-13 D-Glucose 6-phosphate [cytosol] + 0.00134898 GTP C10H12N5O14P3 [cytosol] + 5.90431 H+ [cytosol] + 20 Isopentenyl diphosphate [cytosol] + 6.94583 5-Phospho-alpha-D-ribose 1-diphosphate [cytosol] + 7.8364e-19 L-Serine [cytosol] + 6.66134e-16 Sulfate [cytosol] + 24.9961 Reduced thioredoxin [cytosol] + 0.536454 Alpha,alpha'-Trehalose 6-phosphate [cytosol] + 4.90566 L-Tryptophan [cytosol] + 3.04086e-13 UDPglucose [cytosol] + 14.4923 UMP C9H11N2O9P [cytosol] + 16.2143 UTP C9H11N2O15P3 [cytosol] + 6.94583 Xanthine [cytosol] => 15.9445 ADP C10H12N5O10P2 [cytosol] + 6.66134e-16 Adenosine 5'-phosphosulfate [cytosol] + 10.2326 DUDP C9H11N2O11P2 [cytosol] + 16.2143 DUTP C9H11N2O14P3 [cytosol] + 3.95519 Glyceraldehyde 3-phosphate [cytosol] + 0.00134898 GDP C10H12N5O11P2 [cytosol] + 23.4596 H2O [cytosol] + 4.90566 H+ [extracellular space] + 3.95519 Indole [cytosol] + Ammonium [cytosol] + 0.536454 Phosphate [cytosol] + 26.9458 Diphosphate [cytosol] + 24.9961 Oxidized thioredoxin [cytosol] + 0.536454 Trehalose [cytosol] + 4.90566 L-Tryptophan [extracellular space] + 2.5 Undecaprenyl diphosphate [cytosol] + 5.71184 UDP C9H11N2O12P2 [cytosol] + 0.998651 Uridine [cytosol] + 6.94583 Xanthosine 5'-phosphate [cytosol] | several | 3.5.4.5 | cdd [Rv3315c] and nrdZ [Rv0570] and nrdF1 [Rv1981c] and cysD [Rv1285] and Rv1286 and otsB1 [Rv2006] and otsB2 [Rv3372] and otsA [Rv3490] and trpB [Rv1612] and trpA [Rv1613] and trpB [Rv1612] and trpA [Rv1613] and cmk [Rv1712] | -
ADPT: Adenine phosphoribosyltransferase | 2.29627 C'-(3-Indolyl)-glycerol 3-phosphate [cytosol] + Adenine [cytosol] + 1847.86 ATP C10H12N5O13P3 [cytosol] + 3.84484e-17 (E,E,E,E,E,E,E,Z,Z) Decaprenyl diphosphate [cytosol] + 1831.47 DUMP C9H11N2O8P [cytosol] + Farnesyl diphosphate [cytosol] + 0.290544 D-Glucose 6-phosphate [cytosol] + 1.57894 GTP C10H12N5O14P3 [cytosol] + 4.61284 H+ [cytosol] + 8 Isopentenyl diphosphate [cytosol] + 9.2625 5-Phospho-alpha-D-ribose 1-diphosphate [cytosol] + 1.52501e-17 L-Serine [cytosol] + 1.57666 Sulfate [cytosol] + 9.80928e-16 L-Threonine [cytosol] + 66.3923 Reduced thioredoxin [cytosol] + 4.90566 L-Tryptophan [cytosol] + 0.290544 UDPglucose [cytosol] + 14.807 UMP C9H11N2O9P [cytosol] + 0.00228007 Uridine [cytosol] + 64.8571 UTP C9H11N2O15P3 [cytosol] + 8.2625 Xanthine [cytosol] => 1846.28 ADP C10H12N5O10P2 [cytosol] + AMP C10H12N5O7P [cytosol] + 1.57666 Adenosine 5'-phosphosulfate [cytosol] + 1833.01 DUDP C9H11N2O11P2 [cytosol] + 64.8571 DUTP C9H11N2O14P3 [cytosol] + 2.29627 Glyceraldehyde 3-phosphate [cytosol] + 1.57894 GDP C10H12N5O11P2 [cytosol] + 64.5493 H2O [cytosol] + 4.90566 H+ [extracellular space] + 2.29627 Indole [cytosol] + 1.84299 Phosphate [cytosol] + 18.8392 Diphosphate [cytosol] + 9.80928e-16 L-Threonine [extracellular space] + 66.3923 Oxidized thioredoxin [cytosol] + 0.0242109 Alpha,alpha'-Trehalose 6-phosphate [cytosol] + 0.266333 Trehalose [cytosol] + 4.90566 L-Tryptophan [extracellular space] + Undecaprenyl diphosphate [cytosol] + 13.5647 UDP C9H11N2O12P2 [cytosol] + 8.2625 Xanthosine 5'-phosphate [cytosol] | several | 2.4.2.7, 2.4.2.8 | apt [Rv2584c] and nrdZ [Rv0570] and nrdF1 [Rv1981c] and cysD [Rv1285] and Rv1286 and Rv3737 and otsB1 [Rv2006] and otsB2 [Rv3372] and otsA [Rv3490] and trpB [Rv1612] and trpA [Rv1613] and trpB [Rv1612] and trpA [Rv1613] and Rv2361c and cmk [Rv1712] | -
CYTDK2: Cytidine kinase (GTP) | 3.75883 C'-(3-Indolyl)-glycerol 3-phosphate [cytosol] + 20.4922 ATP C10H12N5O13P3 [cytosol] + Cytidine [cytosol] + 3.72423 DUMP C9H11N2O8P [cytosol] + 2.5 Farnesyl diphosphate [cytosol] + 1.17266e-13 D-Glucose 6-phosphate [cytosol] + 1.00556 GTP C10H12N5O14P3 [cytosol] + 20 Isopentenyl diphosphate [cytosol] + 87.8438 5-Phospho-alpha-D-ribose 1-diphosphate [cytosol] + 1.15827e-17 L-Serine [cytosol] + 1.33227e-15 Sulfate [cytosol] + 31.9767 Reduced thioredoxin [cytosol] + 0.200792 Alpha,alpha'-Trehalose 6-phosphate [cytosol] + 8.52196e-13 L-Tryptophan [cytosol] + 1.17266e-13 UDPglucose [cytosol] + 16.7624 UMP C9H11N2O9P [cytosol] + 0.00555863 Uridine [cytosol] + 28.9357 UTP C9H11N2O15P3 [cytosol] + 87.8438 Xanthine [cytosol] => 20.4922 ADP C10H12N5O10P2 [cytosol] + 1.33227e-15 Adenosine 5'-phosphosulfate [cytosol] + CMP C9H12N3O8P [cytosol] + 6.76522 DUDP C9H11N2O11P2 [cytosol] + 28.9357 DUTP C9H11N2O14P3 [cytosol] + 3.75883 Glyceraldehyde 3-phosphate [cytosol] + 1.00556 GDP C10H12N5O11P2 [cytosol] + 31.7759 H2O [cytosol] + 1.00556 H+ [cytosol] + 8.52207e-13 H+ [extracellular space] + 3.75883 Indole [cytosol] + 0.200792 Phosphate [cytosol] + 107.844 Diphosphate [cytosol] + 31.9767 Oxidized thioredoxin [cytosol] + 0.200792 Trehalose [cytosol] + 8.52207e-13 L-Tryptophan [extracellular space] + 2.5 Undecaprenyl diphosphate [cytosol] + 13.727 UDP C9H11N2O12P2 [cytosol] + 87.8438 Xanthosine 5'-phosphate [cytosol] | several | 2.7.1.213, 2.7.1.48 | nrdZ [Rv0570] and nrdF1 [Rv1981c] and cysD [Rv1285] and Rv1286 and otsB1 [Rv2006] and otsB2 [Rv3372] and otsA [Rv3490] and trpB [Rv1612] and trpA [Rv1613] and trpB [Rv1612] and trpA [Rv1613] and cmk [Rv1712] | -
DCTPD: DCTP deaminase | 1.88294e-13 C'-(3-Indolyl)-glycerol 3-phosphate [cytosol] + 4.17708e-10 ATP C10H12N5O13P3 [cytosol] + DCTP C9H12N3O13P3 [cytosol] + 1.22075e-15 DUMP C9H11N2O8P [cytosol] + 2.5 Farnesyl diphosphate [cytosol] + 3.47063 D-Glucose 6-phosphate [cytosol] + 0.00277932 GTP C10H12N5O14P3 [cytosol] + 20 Isopentenyl diphosphate [cytosol] + 7.6125 5-Phospho-alpha-D-ribose 1-diphosphate [cytosol] + 9.86076e-32 L-Serine [cytosol] + 1.13529e-16 Sulfate [cytosol] + 1.94505 Reduced thioredoxin [cytosol] + 3.55271e-15 L-Tryptophan [cytosol] + 3.47063 UDPglucose [cytosol] + 0.00277932 Uridine [cytosol] + 0.821429 UTP C9H11N2O15P3 [cytosol] + 7.6125 Xanthine [cytosol] => 4.17708e-10 ADP C10H12N5O10P2 [cytosol] + 1.13529e-16 Adenosine 5'-phosphosulfate [cytosol] + 1.12362 DUDP C9H11N2O11P2 [cytosol] + 1.82143 DUTP C9H11N2O14P3 [cytosol] + 1.88294e-13 Glyceraldehyde 3-phosphate [cytosol] + 0.00277932 GDP C10H12N5O11P2 [cytosol] + 0.8129 H2O [cytosol] + 2.47341 H+ [cytosol] + 3.55271e-15 H+ [extracellular space] + 1.88294e-13 Indole [cytosol] + Ammonium [cytosol] + 0.132149 Phosphate [cytosol] + 27.6125 Diphosphate [cytosol] + 1.94505 Oxidized thioredoxin [cytosol] + 3.33848 Alpha,alpha'-Trehalose 6-phosphate [cytosol] + 0.132149 Trehalose [cytosol] + 3.55271e-15 L-Tryptophan [extracellular space] + 2.5 Undecaprenyl diphosphate [cytosol] + 2.34701 UDP C9H11N2O12P2 [cytosol] + 0.00277932 UMP C9H11N2O9P [cytosol] + 7.6125 Xanthosine 5'-phosphate [cytosol] | several | 3.5.4.13 | dcd [Rv0321] and nrdZ [Rv0570] and nrdF1 [Rv1981c] and cysD [Rv1285] and Rv1286 and otsB1 [Rv2006] and otsB2 [Rv3372] and otsA [Rv3490] and trpB [Rv1612] and trpA [Rv1613] and trpB [Rv1612] and trpA [Rv1613] and cmk [Rv1712] | -
NTD2: 5'-nucleotidase (UMP) | H2O + UMP C9H11N2O9P => Phosphate + Uridine | cytosol | 3.1.3.5 | - | -
ADNK1: Adenosine kinase | 2.29627 C'-(3-Indolyl)-glycerol 3-phosphate [cytosol] + Adenosine [cytosol] + 16.3201 ATP C10H12N5O13P3 [cytosol] + 2.14228e-16 (E,E,E,E,E,E,E,Z,Z) Decaprenyl diphosphate [cytosol] + 7.06243e-15 DUMP C9H11N2O8P [cytosol] + 2.5 Farnesyl diphosphate [cytosol] + 2.5209 D-Glucose 6-phosphate [cytosol] + 0.511338 GTP C10H12N5O14P3 [cytosol] + 11.1956 H+ [cytosol] + 20 Isopentenyl diphosphate [cytosol] + 2.32708 5-Phospho-alpha-D-ribose 1-diphosphate [cytosol] + 2.35733e-18 L-Serine [cytosol] + 0.510839 Sulfate [cytosol] + 9.54623e-16 L-Threonine [cytosol] + 62.6403 Reduced thioredoxin [cytosol] + 14.717 L-Tryptophan [cytosol] + 2.5209 UDPglucose [cytosol] + 14.8088 UMP C9H11N2O9P [cytosol] + 0.000499245 Uridine [cytosol] + 45.4643 UTP C9H11N2O15P3 [cytosol] + 2.32708 Xanthine [cytosol] => 15.8093 ADP C10H12N5O10P2 [cytosol] + AMP C10H12N5O7P [cytosol] + 0.510839 Adenosine 5'-phosphosulfate [cytosol] + 17.176 DUDP C9H11N2O11P2 [cytosol] + 45.4643 DUTP C9H11N2O14P3 [cytosol] + 2.29627 Glyceraldehyde 3-phosphate [cytosol] + 0.511338 GDP C10H12N5O11P2 [cytosol] + 62.0391 H2O [cytosol] + 14.717 H+ [extracellular space] + 2.29627 Indole [cytosol] + 0.601116 Phosphate [cytosol] + 22.8379 Diphosphate [cytosol] + 9.54623e-16 L-Threonine [extracellular space] + 62.6403 Oxidized thioredoxin [cytosol] + 2.43062 Alpha,alpha'-Trehalose 6-phosphate [cytosol] + 0.090277 Trehalose [cytosol] + 14.717 L-Tryptophan [extracellular space] + 2.5 Undecaprenyl diphosphate [cytosol] + 0.15424 UDP C9H11N2O12P2 [cytosol] + 2.32708 Xanthosine 5'-phosphate [cytosol] | several | 2.7.1.20, 2.7.1.74 | adoK [Rv2202c] and nrdZ [Rv0570] and nrdF1 [Rv1981c] and cysD [Rv1285] and Rv1286 and Rv3737 and otsB1 [Rv2006] and otsB2 [Rv3372] and otsA [Rv3490] and trpB [Rv1612] and trpA [Rv1613] and trpB [Rv1612] and trpA [Rv1613] and Rv2361c and cmk [Rv1712] | -
DUTPDP: DUTP diphosphatase | 3.55271e-15 C'-(3-Indolyl)-glycerol 3-phosphate [cytosol] + 24.8991 ATP C10H12N5O13P3 [cytosol] + 531.813 Farnesyl diphosphate [cytosol] + 22.041 D-Glucose 6-phosphate [cytosol] + 1.74008 GTP C10H12N5O14P3 [cytosol] + 4254.5 Isopentenyl diphosphate [cytosol] + 5.49583 5-Phospho-alpha-D-ribose 1-diphosphate [cytosol] + 4.40053e-18 L-Serine [cytosol] + 1.73329 Sulfate [cytosol] + 9.48333 Reduced thioredoxin [cytosol] + 7.10103e-15 L-Tryptophan [cytosol] + 22.041 UDPglucose [cytosol] + 23.159 UMP C9H11N2O9P [cytosol] + 0.00678408 Uridine [cytosol] + 3.73214 UTP C9H11N2O15P3 [cytosol] + 5.49583 Xanthine [cytosol] => 23.1658 ADP C10H12N5O10P2 [cytosol] + 1.73329 Adenosine 5'-phosphosulfate [cytosol] + 5.75118 DUDP C9H11N2O11P2 [cytosol] + DUMP C9H11N2O8P [cytosol] + 2.73214 DUTP C9H11N2O14P3 [cytosol] + 3.55271e-15 Glyceraldehyde 3-phosphate [cytosol] + 1.74008 GDP C10H12N5O11P2 [cytosol] + 6.49387 H2O [cytosol] + 23.0478 H+ [cytosol] + 7.10543e-15 H+ [extracellular space] + 3.54831e-15 Indole [cytosol] + 1.98945 Phosphate [cytosol] + 4262.73 Diphosphate [cytosol] + 9.48333 Oxidized thioredoxin [cytosol] + 21.7849 Alpha,alpha'-Trehalose 6-phosphate [cytosol] + 0.256159 Trehalose [cytosol] + 7.10543e-15 L-Tryptophan [extracellular space] + 531.813 Undecaprenyl diphosphate [cytosol] + 39.4556 UDP C9H11N2O12P2 [cytosol] + 5.49583 Xanthosine 5'-phosphate [cytosol] | several | 3.6.1.-, 3.6.1.23, 3.6.1.9 | dut [Rv2697c] and nrdZ [Rv0570] and nrdF1 [Rv1981c] and cysD [Rv1285] and Rv1286 and otsB1 [Rv2006] and otsB2 [Rv3372] and otsA [Rv3490] and trpB [Rv1612] and trpA [Rv1613] and trpB [Rv1612] and trpA [Rv1613] and cmk [Rv1712] | -
NTD1: 5'-nucleotidase (dUMP) | DUMP C9H11N2O8P + H2O => Deoxyuridine + Phosphate | cytosol | 3.1.3.5, 3.1.3.89 | - | -
NDPK3: Nucleoside-diphosphate kinase (ATP:CDP) | ATP C10H12N5O13P3 + CDP C9H12N3O11P2 <=> ADP C10H12N5O10P2 + CTP C9H12N3O14P3 | cytosol | 2.7.4.6 | ndkA [Rv2445c] | -
NTPP4: Nucleoside triphosphate pyrophosphorylase (ctp) | CTP C9H12N3O14P3 + H2O => CMP C9H12N3O8P + H+ + Diphosphate | cytosol | 3.6.1.65, 3.6.1.8, 3.6.1.9 | - | -
RNDR3: Ribonucleoside-diphosphate reductase (CDP) | CDP C9H12N3O11P2 + Reduced thioredoxin => DCDP C9H12N3O10P2 + H2O + Oxidized thioredoxin | cytosol | 1.17.4.1 | nrdF2 [Rv3048c] and nrdE [Rv3051c] | -
NDPK8: Nucleoside-diphosphate kinase (ATP:dADP) | ATP C10H12N5O13P3 + DADP C10H12N5O9P2 + H2O <=> ADP C10H12N5O10P2 + DAMP C10H12N5O6P + H+ + Diphosphate | cytosol | 2.7.4.6 | ndkA [Rv2445c] | -
INSK: Insosine kinase | ATP C10H12N5O13P3 + Inosine => ADP C10H12N5O10P2 + H+ + IMP C10H11N4O8P | cytosol | 2.7.1.73 | - | -
NTD11: 5'-nucleotidase (IMP) | H2O + IMP C10H11N4O8P => Inosine + Phosphate | cytosol | 3.1.3.5, 3.1.3.99 | - | -
GUACYC: Guanylate cyclase | GTP C10H12N5O14P3 + H2O => GMP C10H12N5O8P + H+ + Diphosphate | cytosol | 4.6.1.1, 4.6.1.2 | Rv2435c and Rv0805 | -
NTPP2: Nucleoside triphosphate pyrophosphorylase (gtp) | GTP C10H12N5O14P3 + H2O => GMP C10H12N5O8P + H+ + Diphosphate | cytosol | 3.6.1.-, 3.6.1.8, 3.6.1.9 | - | -
GUAPRT: Guanine phosphoribosyltransferase | Guanine + 5-Phospho-alpha-D-ribose 1-diphosphate => GMP C10H12N5O8P + Diphosphate | cytosol | 2.4.2.22, 2.4.2.7, 2.4.2.8 | - | -
GTPH1: GTP diphosphohydrolase | GTP C10H12N5O14P3 + 2 H2O => GMP C10H12N5O8P + 2 H+ + 2 Phosphate | cytosol | 3.6.1.5 | relA [Rv2583c] | -
NTPP8: Nucleoside triphosphate pyrophosphorylase (utp) | H2O + UTP C9H11N2O15P3 => H+ + Diphosphate + UMP C9H11N2O9P | cytosol | 3.6.1.8, 3.6.1.9 | - | -
RNTR4: Ribonucleoside triphosphate reductase  UTP | Reduced thioredoxin + UTP C9H11N2O15P3 => DUTP C9H11N2O14P3 + H2O + Oxidized thioredoxin | cytosol | 1.17.4.2 | - | -
HXPRT: Hypoxanthine phosphoribosyltransferase (Hypoxanthine) | Hypoxanthine + 5-Phospho-alpha-D-ribose 1-diphosphate => IMP C10H11N4O8P + Diphosphate | cytosol | 2.4.2.8 | hpt [Rv3624c] | -
NDPK1: Nucleoside-diphosphate kinase (ATP:GDP) | ATP C10H12N5O13P3 + GDP C10H12N5O11P2 <=> ADP C10H12N5O10P2 + GTP C10H12N5O14P3 | cytosol | 2.7.4.6 | ndkA [Rv2445c] | -
NTPP3: Nucleoside triphosphate pyrophosphorylase (dctp) | DCTP C9H12N3O13P3 + H2O => DCMP C9H12N3O7P + H+ + Diphosphate | cytosol | 3.6.1.12, 3.6.1.65, 3.6.1.9 | - | -
NTD7: 5'-nucleotidase (AMP) | AMP C10H12N5O7P + H2O => Adenosine + Phosphate | cytosol | 3.1.3.5 | - | -